Transport in Streptococcus pneumoniae R6
Subsystem of Streptococcus pneumoniae R6 (ModelSEED/ProjectNotebooks), a genome-scale metabolic model of Streptococcus pneumoniae R6. It holds 87 reactions and 100 genes.
The model file names no subsystems; reactions are grouped by the subsystem or pathway that their identifiers have in BiGG, VMH, KEGG or MetaCyc, so a group may be only a fragment of its pathway.

- L-Valine [extracellular space] + H2O [cytosol] + ATP [cytosol] -> H+ [cytosol] + Phosphate [cytosol] + L-Valine [cytosol] + ADP [cytosol]. L-Valine-ABC transport (EC 3.6.3.22), encoded by peg_661 and peg_662 and peg_663 and peg_2191 and peg_659.
- L-Valine [extracellular space] + H+ [extracellular space] <-> H+ [cytosol] + L-Valine [cytosol]. L-valine transport in via proton symport, encoded by peg_551.
- H2O [cytosol] + ATP [cytosol] + Putrescine [extracellular space] -> H+ [cytosol] + Putrescine [cytosol] + Phosphate [cytosol] + ADP [cytosol]. Putrescine-ABC transport (EC 3.6.3.31), encoded by peg_1242 and peg_1245 and peg_1243 and peg_2094.
- L-Proline [extracellular space] + H2O [cytosol] + ATP [cytosol] -> H+ [cytosol] + Phosphate [cytosol] + L-Proline [cytosol] + ADP [cytosol]. L-Proline-ABC transport (EC 3.6.3.22), encoded by peg_1675 and peg_1676.
- H2O [cytosol] + ATP [cytosol] + Maltose [extracellular space] -> H+ [cytosol] + Maltose [cytosol] + Phosphate [cytosol] + ADP [cytosol]. Maltose-ABC transport (EC 3.6.3.18, 3.6.3.19, 3.A.1.1.-), encoded by peg_1709 or peg_1708 or peg_1916 or peg_1618 or peg_1915 or peg_1436 or peg_1710 or peg_1617 or peg_1616 or peg_2181.
- H2O [cytosol] + ATP [cytosol] + L-Glutamine [extracellular space] -> H+ [cytosol] + Phosphate [cytosol] + L-Glutamine [cytosol] + ADP [cytosol]. L-Glutamine-ABC transport (EC 3.6.3.21, 7.4.2.1), encoded by peg_1120 or peg_728 or peg_536 or peg_532 or peg_535.
- L-Leucine [extracellular space] + H2O [cytosol] + ATP [cytosol] -> H+ [cytosol] + Phosphate [cytosol] + L-Leucine [cytosol] + ADP [cytosol]. L-Leucine-ABC transport (EC 3.6.3.22), encoded by peg_661 and peg_662 and peg_663 and peg_2191 and peg_659.
- L-Leucine [extracellular space] + H+ [extracellular space] <-> H+ [cytosol] + L-Leucine [cytosol]. Branched chain amino acid:H+ symporter (Leucine), encoded by peg_551.
- Glycine [extracellular space] + Na+ [extracellular space] <-> Glycine [cytosol] + Na+ [cytosol]. glycine reversible transport via sodium symport, encoded by peg_369.
- H2O [cytosol] + ATP [cytosol] + Thiamin [extracellular space] -> Thiamin [cytosol] + H+ [cytosol] + Phosphate [cytosol] + ADP [cytosol]. Thiamin-ABC transport (EC 7.6.2.p), encoded by peg_632 and peg_633.
- H2O [cytosol] + ATP [cytosol] + L-Isoleucine [extracellular space] -> H+ [cytosol] + L-Isoleucine [cytosol] + Phosphate [cytosol] + ADP [cytosol]. L-Isoleucine-ABC transport (EC 3.6.3.22), encoded by peg_661 and peg_662 and peg_663 and peg_2191 and peg_659.
- L-Isoleucine [extracellular space] + H+ [extracellular space] <-> H+ [cytosol] + L-Isoleucine [cytosol]. Branched chain amino acid:H+ symporter (Isoleucine), encoded by peg_551.
- H2O [cytosol] + ATP [cytosol] + L-Arabinose [extracellular space] -> H+ [cytosol] + Phosphate [cytosol] + ADP [cytosol] + L-Arabinose [cytosol]. L-Arabinose-ABC transport, encoded by peg_1709 or peg_1708 or peg_1618 or peg_1436 or peg_1710 or peg_1617 or peg_1616.
- H2O [cytosol] + ATP [cytosol] + Spermidine [extracellular space] -> H+ [cytosol] + Spermidine [cytosol] + Phosphate [cytosol] + ADP [cytosol]. Spermidine-ABC transport (EC 3.6.3.31), encoded by peg_1242 and peg_1245 and peg_1243 and peg_2094.
- BET [extracellular space] + H2O [cytosol] + ATP [cytosol] -> H+ [cytosol] + BET [cytosol] + Phosphate [cytosol] + ADP [cytosol]. Betaine-ABC transport (EC 3.A.1.12.-), encoded by peg_1675 and peg_1676.
- H2O [cytosol] + ATP [cytosol] + D-Methionine [extracellular space] -> H+ [cytosol] + D-Methionine [cytosol] + Phosphate [cytosol] + ADP [cytosol]. D-Methionine-ABC transport (EC 7.4.2.j), encoded by peg_150 and peg_147 and peg_149.
- K+ [cytosol] + H+ [extracellular space] <-> H+ [cytosol] + K+ [extracellular space]. potassium transport out via proton antiport (EC 2.A.37.-.-), encoded by peg_2277 or peg_70 or peg_426 or peg_427.
- H2O [cytosol] + ATP [cytosol] + Phosphate [extracellular space] <-> H+ [cytosol] + 2 Phosphate [cytosol] + ADP [cytosol]. Orthophosphate-ABC transport (EC 3.6.3.27, 3.A.1.7.-, 7.3.2.1), encoded by peg_1253 or peg_1252 or peg_1895 or peg_1256 or peg_1255 or peg_1893 or peg_2190.
- H2O [cytosol] + ATP [cytosol] + D-Glucose [extracellular space] -> H+ [cytosol] + D-Glucose [cytosol] + Phosphate [cytosol] + ADP [cytosol]. D-Glucose-ABC transport (EC 7.5.2.-), encoded by peg_1709 or peg_1708 or peg_1618 or peg_1436 or peg_1710 or peg_1617 or peg_1616.
- Mn2+ [extracellular space] + H2O [cytosol] + ATP [cytosol] -> H+ [cytosol] + Mn2+ [cytosol] + Phosphate [cytosol] + ADP [cytosol]. Manganese-ABC transport (EC 3.6.3.35, 3.A.1.15.-, 7.2.2.c), encoded by peg_1493 and peg_1492 and peg_1491.
- H2O [cytosol] + ATP [cytosol] + Pb [cytosol] -> H+ [cytosol] + Pb [extracellular space] + Phosphate [cytosol] + ADP [cytosol]. Lead (Pb+2) ABC transporter, encoded by peg_641.
- H2O [cytosol] + ATP [cytosol] + Hg2+ [cytosol] -> H+ [cytosol] + Phosphate [cytosol] + Hg2+ [extracellular space] + ADP [cytosol]. Mercury (Hg+2) ABC transporter, encoded by peg_641.
- Ornithine [cytosol] + L-Arginine [extracellular space] <-> Ornithine [extracellular space] + L-Arginine [cytosol]. arginine/ornithine antiporter, encoded by peg_1956.
- H2O [cytosol] + ATP [cytosol] + fe3 [extracellular space] -> H+ [cytosol] + fe3 [cytosol] + Phosphate [cytosol] + ADP [cytosol]. Fe3+-ABC transport (EC 3.6.3.30, 7.2.2.e), encoded by UNIVERSAL.
- Uracil [extracellular space] + H+ [extracellular space] <-> H+ [cytosol] + Uracil [cytosol]. Uracil ion-coupled transport (EC 2.A.40.-.-), encoded by peg_1164.
- Mg [extracellular space] + H2O [cytosol] + ATP [cytosol] -> H+ [cytosol] + Mg [cytosol] + Phosphate [cytosol] + ADP [cytosol]. magnesium transport via ABC system (EC 3.6.3.2, 7.2.2.m), encoded by UNIVERSAL.
- Phosphoenolpyruvate [cytosol] + Maltose [extracellular space] <-> maltose-6-phosphate [cytosol] + Pyruvate [cytosol]. maltose transport via PEP:Pyr PTS, encoded by peg_668.
- Phosphoenolpyruvate [cytosol] + D-Mannitol [extracellular space] <-> D-mannitol-1-phosphate [cytosol] + Pyruvate [cytosol]. mannitol transport via PEP:Pyr PTS, encoded by peg_356 and peg_358.
- Phosphoenolpyruvate [cytosol] + D-Mannose [extracellular space] <-> Pyruvate [cytosol] + D-mannose-6-phosphate [cytosol]. D-mannose transport via PEP:Pyr PTS, encoded by peg_260 and peg_261 and peg_259.
- Phosphoenolpyruvate [cytosol] + D-Glucose [extracellular space] <-> Pyruvate [cytosol] + D-glucose-6-phosphate [cytosol]. Glucose-phosphotransferase (PTS) system, encoded by peg_668.
- Phosphoenolpyruvate [cytosol] + Salicin [extracellular space] <-> Salicin-6P [cytosol] + Pyruvate [cytosol]. salicin transport via PEP:Pyr PTS, encoded by peg_505.
- Phosphoenolpyruvate [cytosol] + Sucrose [extracellular space] <-> 6-Phosphosucrose [cytosol] + Pyruvate [cytosol]. sucrose transport via PEP:Pyr PTS, encoded by peg_1565.
- LACT [extracellular space] + Phosphoenolpyruvate [cytosol] <-> Lactose-6-phosphate [cytosol] + Pyruvate [cytosol]. Lactose transport via PEP:Pyr PTS, encoded by peg_1069 or peg_423 or peg_1070 or peg_425.
- N-Acetyl-D-glucosamine [extracellular space] + Phosphoenolpyruvate [cytosol] <-> N-Acetyl-D-glucosamine 6-phosphate [cytosol] + Pyruvate [cytosol]. N-Acetyl-D-glucosamine transport via PEP:Pyr PTS, encoded by peg_2260.
- Phosphoenolpyruvate [cytosol] + Ursin [extracellular space] <-> Arbutin-6P [cytosol] + Pyruvate [cytosol]. arbutin transport via PEP:Pyr PTS, encoded by peg_505.
- Phosphoenolpyruvate [cytosol] + D-Fructose [extracellular space] <-> D-fructose-1-phosphate [cytosol] + Pyruvate [cytosol]. D-fructose transport via PEP:Pyr PTS, encoded by peg_780.
- TRHL [extracellular space] + Phosphoenolpyruvate [cytosol] <-> Trehalose 6-phosphate [cytosol] + Pyruvate [cytosol]. trehalose transport via PEP:Pyr PTS, encoded by peg_2179.
- Phosphoenolpyruvate [cytosol] + CELB [extracellular space] <-> cellobiose 6-phoshate [cytosol] + Pyruvate [cytosol]. cellobiose transport via PEP:Pyr PTS, encoded by peg_278 or peg_421 or peg_282 or peg_230 or peg_1833 or peg_1832 or peg_229 or peg_280 or peg_1834 or peg_2082.
- H2O [cytosol] + ATP [cytosol] + Amylotriose [extracellular space] -> H+ [cytosol] + Phosphate [cytosol] + Amylotriose [cytosol] + ADP [cytosol]. Maltotriose transport via ABC system (EC 3.6.3.18), encoded by peg_1916 and peg_1915 and peg_2181.
- Nicotinamide ribonucleotide [extracellular space] <-> Nicotinamide ribonucleotide [cytosol]. NMN permease, encoded by peg_1672.
- H2O [cytosol] + ATP [cytosol] + L-methionine R-oxide [extracellular space] -> H+ [cytosol] + L-methionine R-oxide [cytosol] + Phosphate [cytosol] + ADP [cytosol]. L-methionine R-oxide transport via ABC system, encoded by peg_150 and peg_147 and peg_149.
- Mg [extracellular space] -> Mg [cytosol]. magnesium transport in/out via permease (no H+) (EC 1.A.35.-.-), encoded by peg_1594 and peg_170.
- H2O [cytosol] + ATP [cytosol] + L-Methionine S-oxide [extracellular space] -> H+ [cytosol] + L-Methionine S-oxide [cytosol] + Phosphate [cytosol] + ADP [cytosol]. L-methionine S-oxide transport via ABC system, encoded by peg_150 and peg_147 and peg_149.
- H2O [cytosol] + ATP [cytosol] + Maltohexaose [extracellular space] -> H+ [cytosol] + Maltohexaose [cytosol] + Phosphate [cytosol] + ADP [cytosol]. maltohexaose transport via ABC system, encoded by peg_1916 and peg_1915 and peg_2181.
- XAN [extracellular space] + H+ [extracellular space] <-> H+ [cytosol] + XAN [cytosol]. Xanthine ion-coupled transport (EC 2.A.40.-.-), encoded by peg_1661.
- H+ [cytosol] + Na+ [extracellular space] <-> Na+ [cytosol] + H+ [extracellular space]. Proton sodium antiport, encoded by peg_573.
- K+ [extracellular space] <-> K+ [cytosol]. Potassium uptake (EC 1.A.1.-.-), encoded by peg_1595.
- H2O [cytosol] + ATP [cytosol] + BIOT [extracellular space] -> H+ [cytosol] + Phosphate [cytosol] + ADP [cytosol] + BIOT [cytosol]. Biotin ABC transporter, encoded by peg_691.
- CO2 [extracellular space] <-> CO2 [cytosol]. CO2 transport via diffusion, spontaneous (no gene).
- O2 [extracellular space] <-> O2 [cytosol]. O2 transport via diffusion, spontaneous (no gene).
- H2O [cytosol] + ATP [cytosol] + L-Methionine [extracellular space] -> H+ [cytosol] + L-Methionine [cytosol] + Phosphate [cytosol] + ADP [cytosol]. L-Methionine ABC transport (EC 3.6.3.22), encoded by peg_150 and peg_147 and peg_149.
- Riboflavin [extracellular space] + H+ [extracellular space] <-> H+ [cytosol] + Riboflavin [cytosol]. riboflavin transport in/out via proton symport, encoded by peg_2200.
- Urea [extracellular space] <-> Urea [cytosol]. Urea transport via facilitate diffusion, spontaneous (no gene).
- Sulfate [extracellular space] + H+ [extracellular space] <-> H+ [cytosol] + Sulfate [cytosol]. sulfate transport in via proton symport (EC 2.A.53.-.-), encoded by UNIVERSAL.
- fe3 [extracellular space] -> fe3 [cytosol]. FE3t4, encoded by peg_1178.
- H2O [cytosol] + ATP [cytosol] + 2 Ca2+ [cytosol] <-> 2 Ca2+ [extracellular space] + Phosphate [cytosol] + ADP [cytosol] + H+ [extracellular space]. Ca ATPase, encoded by GAP.
- H2O [cytosol] + ATP [cytosol] + L-Cysteine [extracellular space] -> H+ [cytosol] + Phosphate [cytosol] + L-Cysteine [cytosol] + ADP [cytosol]. Cysteine uptake (EC 3.6.3.21), encoded by peg_146 or peg_2290.
- Co2+ [extracellular space] -> Co2+ [cytosol]. cobalt transport in/out via permease (no H+), encoded by peg_1594 and peg_170.
- Cl- [extracellular space] <-> Cl- [cytosol]. chlorideion transport out via diffusion, encoded by UNIVERSAL.
- H2O [cytosol] + ATP [cytosol] + Gly-Phe [extracellular space] -> Gly-Phe [cytosol] + Phosphate [cytosol] + ADP [cytosol]. Gly-Phe ABC transporters (EC 3.A.1.5.-), encoded by peg_2196 or peg_1190 or peg_327 or peg_1381 or peg_1705 or peg_1704 or peg_1703 or peg_1702.
- H2O [cytosol] + ATP [cytosol] + Gly-Tyr [extracellular space] -> Phosphate [cytosol] + ADP [cytosol] + Gly-Tyr [cytosol]. Gly-Try ABC transporters (EC 3.A.1.5.-), encoded by peg_2196 or peg_1190 or peg_327 or peg_1381 or peg_1705 or peg_1704 or peg_1703 or peg_1702.
- H2O [cytosol] + ATP [cytosol] + Gly-Cys [extracellular space] -> Phosphate [cytosol] + Gly-Cys [cytosol] + ADP [cytosol]. Gly-Cys ABC transporters (EC 3.A.1.5.-), encoded by peg_2196 or peg_1190 or peg_327 or peg_1381 or peg_1705 or peg_1704 or peg_1703 or peg_1702.
- H2O [cytosol] + Gly-Leu [extracellular space] + ATP [cytosol] -> Gly-Leu [cytosol] + Phosphate [cytosol] + ADP [cytosol]. Gly-Leu ABC transporters (EC 3.A.1.5.-), encoded by peg_2196 or peg_1190 or peg_327 or peg_1381 or peg_1705 or peg_1704 or peg_1703 or peg_1702.
- H2O [cytosol] -> H2O [extracellular space]. H2Ot5, spontaneous (no gene).
- Phosphate [extracellular space] + 3 Na+ [extracellular space] <-> Phosphate [cytosol] + 3 Na+ [cytosol]. PIt8 (EC 2.A.58.-.-), encoded by peg_439.
- H2O [cytosol] + ATP [cytosol] + Fe2+ [extracellular space] -> H+ [cytosol] + Phosphate [cytosol] + Fe2+ [cytosol] + ADP [cytosol]. iron (II) transport via ABC system, encoded by UNIVERSAL.
- Cd2+ [cytosol] + H2O [cytosol] + ATP [cytosol] -> H+ [cytosol] + Cd2+ [extracellular space] + Phosphate [cytosol] + ADP [cytosol]. cadmium transport out via ABC system (EC 3.6.3.3, 3.6.3.46, 3.A.3.-.-), encoded by peg_641.
- Cd2+ [cytosol] + K+ [extracellular space] + H+ [extracellular space] <-> H+ [cytosol] + Cd2+ [extracellular space] + K+ [cytosol]. cadminum transport out via antiport, encoded by peg_1670.
- Ala-Gln [extracellular space] + H2O [cytosol] + ATP [cytosol] -> H+ [cytosol] + Ala-Gln [cytosol] + Phosphate [cytosol] + ADP [cytosol]. Dipeptide transport via ABC system (ala-gln) (EC 3.6.3.23, 3.A.1.5.-), encoded by peg_2196 or peg_1190 or peg_327 or peg_1381 or peg_1705 or peg_1704 or peg_1703 or peg_1702.
- H2O [cytosol] + ATP [cytosol] + ala-L-glu-L [extracellular space] -> H+ [cytosol] + ala-L-glu-L [cytosol] + Phosphate [cytosol] + ADP [cytosol]. Dipeptide transport via ABC system (ala-glu) (EC 3.A.1.5.-), encoded by peg_2196 or peg_1190 or peg_327 or peg_1381 or peg_1705 or peg_1704 or peg_1703 or peg_1702.
- L-alanylglycine [extracellular space] + H2O [cytosol] + ATP [cytosol] -> H+ [cytosol] + L-alanylglycine [cytosol] + Phosphate [cytosol] + ADP [cytosol]. Dipeptide transport via ABC system (ala-gly) (EC 3.6.3.23, 3.A.1.5.-), encoded by peg_2196 or peg_1190 or peg_327 or peg_1381 or peg_1705 or peg_1704 or peg_1703 or peg_1702.
- H2O [cytosol] + ATP [cytosol] + Ala-His [extracellular space] -> H+ [cytosol] + Phosphate [cytosol] + Ala-His [cytosol] + ADP [cytosol]. Dipeptide transport via ABC system (ala-his) (EC 3.6.3.23, 3.A.1.5.-), encoded by peg_2196 or peg_1190 or peg_327 or peg_1381 or peg_1705 or peg_1704 or peg_1703 or peg_1702.
- Ala-Leu [extracellular space] + H2O [cytosol] + ATP [cytosol] -> H+ [cytosol] + Ala-Leu [cytosol] + Phosphate [cytosol] + ADP [cytosol]. Dipeptide transport via ABC system (ala-leu) (EC 3.6.3.23, 3.A.1.5.-), encoded by peg_2196 or peg_1190 or peg_327 or peg_1381 or peg_1705 or peg_1704 or peg_1703 or peg_1702.
- H2O [cytosol] + ATP [cytosol] + ala-L-Thr-L [extracellular space] -> H+ [cytosol] + Phosphate [cytosol] + ala-L-Thr-L [cytosol] + ADP [cytosol]. Dipeptide transport via ABC system (ala-thr) (EC 3.A.1.5.-), encoded by peg_2196 or peg_1190 or peg_327 or peg_1381 or peg_1705 or peg_1704 or peg_1703 or peg_1702.
- H2O [cytosol] + ATP [cytosol] + gly-asn-L [extracellular space] -> H+ [cytosol] + Phosphate [cytosol] + gly-asn-L [cytosol] + ADP [cytosol]. Dipeptide transport via ABC system (gly-asn) (EC 3.A.1.5.-), encoded by peg_2196 or peg_1190 or peg_327 or peg_1381 or peg_1705 or peg_1704 or peg_1703 or peg_1702.
- H2O [cytosol] + ATP [cytosol] + Gly-Gln [extracellular space] -> H+ [cytosol] + Gly-Gln [cytosol] + Phosphate [cytosol] + ADP [cytosol]. Dipeptide transport via ABC system (gly-gln) (EC 3.6.3.23, 3.A.1.5.-), encoded by peg_2196 or peg_1190 or peg_327 or peg_1381 or peg_1705 or peg_1704 or peg_1703 or peg_1702.
- H2O [cytosol] + ATP [cytosol] + gly-asp-L [extracellular space] -> H+ [cytosol] + Phosphate [cytosol] + ADP [cytosol] + gly-asp-L [cytosol]. Dipeptide transport via ABC system (gly-asp) (EC 3.6.3.23), encoded by peg_2196 or peg_1190 or peg_327 or peg_1381 or peg_1705 or peg_1704 or peg_1703 or peg_1702.
- H2O [cytosol] + ATP [cytosol] + gly-pro-L [extracellular space] -> H+ [cytosol] + gly-pro-L [cytosol] + Phosphate [cytosol] + ADP [cytosol]. Dipeptide transport via ABC system (gly-pro-L) (EC 3.A.1.5.-), encoded by peg_2196 or peg_1190 or peg_327 or peg_1381 or peg_1705 or peg_1704 or peg_1703 or peg_1702.
- H2O [cytosol] + ATP [cytosol] + Cys-Gly [extracellular space] -> H+ [cytosol] + Phosphate [cytosol] + ADP [cytosol] + Cys-Gly [cytosol]. Dipeptide transport via ABC system (cgly) (EC 3.6.3.23, 3.A.1.5.-), encoded by peg_2196 or peg_1190 or peg_327 or peg_1381 or peg_1705 or peg_1704 or peg_1703 or peg_1702.
- H2O [cytosol] + ATP [cytosol] + ala-L-asp-L [extracellular space] -> H+ [cytosol] + Phosphate [cytosol] + ala-L-asp-L [cytosol] + ADP [cytosol]. Dipeptide transport via ABC system (ala-asp) (EC 3.6.3.23, 3.A.1.5.-), encoded by peg_2196 or peg_1190 or peg_327 or peg_1381 or peg_1705 or peg_1704 or peg_1703 or peg_1702.
- H2O [cytosol] + ATP [cytosol] + gly-glu-L [extracellular space] -> H+ [cytosol] + Phosphate [cytosol] + gly-glu-L [cytosol] + ADP [cytosol]. Dipeptide transport via ABC system (gly-glu), encoded by peg_2196 or peg_1190 or peg_327 or peg_1381 or peg_1705 or peg_1704 or peg_1703 or peg_1702.
- Gly-Met [extracellular space] + H2O [cytosol] + ATP [cytosol] -> H+ [cytosol] + Phosphate [cytosol] + Gly-Met [cytosol] + ADP [cytosol]. Dipeptide transport via ABC system (gly-met) (EC 3.6.3.23, 3.A.1.5.-), encoded by peg_2196 or peg_1190 or peg_327 or peg_1381 or peg_1705 or peg_1704 or peg_1703 or peg_1702.
- H2O [cytosol] + ATP [cytosol] + met-L-ala-L [extracellular space] -> met-L-ala-L [cytosol] + H+ [cytosol] + Phosphate [cytosol] + ADP [cytosol]. Dipeptide transport via ABC system (met-ala) (EC 3.A.1.5.-), encoded by peg_2196 or peg_1190 or peg_327 or peg_1381 or peg_1705 or peg_1704 or peg_1703 or peg_1702.
- H2O [cytosol] + ATP [cytosol] + Zn2+ [extracellular space] -> H+ [cytosol] + Phosphate [cytosol] + Zn2+ [cytosol] + ADP [cytosol]. Zinc-ABC transport (EC 3.A.1.15.-, 7.2.2.s), encoded by peg_2157 and peg_1974.
- Zn2+ [cytosol] + K+ [extracellular space] + H+ [extracellular space] <-> H+ [cytosol] + K+ [cytosol] + Zn2+ [extracellular space]. ZN2t4, encoded by peg_1670.
- H2O [cytosol] + ATP [cytosol] + Cu2+ [extracellular space] -> H+ [cytosol] + Cu2+ [cytosol] + Phosphate [cytosol] + ADP [cytosol]. Copper transport via ABC system, encoded by peg_641.
- H2O [cytosol] + ATP [cytosol] + Cu2+ [cytosol] -> H+ [cytosol] + Cu2+ [extracellular space] + Phosphate [cytosol] + ADP [cytosol]. Copper export via ATPase (EC 3.6.3.-, 3.6.3.4, 3.A.3.-.-), encoded by peg_641.